# Novobiocin biosynthesis - Zymomonas mobilis subsp. mobilis NRRL B-12526
KEGG pathway zmr00401
Organism: Zymomonas mobilis subsp. mobilis NRRL B-12526 (Prokaryotes > Bacteria > Alphaproteobacteria > Zymomonas)
The steps and any description are KEGG's general ones. This genome's genes are matched to them by orthology.
Class: Metabolism > Biosynthesis of other secondary metabolites

[Reactions]
L-Tyrosine <=> 3-(4-Hydroxyphenyl)pyruvate. L-Tyrosine + 2-Oxoglutarate <=> 3-(4-Hydroxyphenyl)pyruvate + L-Glutamate (R00734, EC 2.6.1.1, 2.6.1.57, 2.6.1.9). Catalysed by aspartate aminotransferase: A254_00919; histidinol-phosphate aminotransferase: hisC (A254_01204), A254_00710, hisC2 (A254_00844); aromatic-amino-acid transaminase: tyrB (A254_00374).
Prephenate => 3-(4-Hydroxyphenyl)pyruvate. Prephenate + NAD+ <=> 3-(4-Hydroxyphenyl)pyruvate + CO2 + NADH + H+ (R01728, EC 1.3.1.12). Catalysed by cyclohexadieny/prephenate dehydrogenase: tyrC (A254_00845).
